Unassigned in Bacillus thuringiensis serovar berliner ATCC 10792
Subsystem of AGORA2 Bacillus thuringiensis serovar berliner ATCC 10792, a genome-scale metabolic model of Bacillus thuringiensis serovar berliner ATCC 10792, version 2.01. It holds 5 reactions and 10 genes.

reaction | equation | compartment | EC | gene rule | PMID
Propanoate:CoA ligase (AMP-forming) irreversible | ATP + proton + Propionate => Propinol adenylate + Diphosphate | cytosol | - | acsA [BTHUR0008_RS22350] | -
Propinol Adenylate:Coa Ligase (AMP-Forming) Ec:6.2.1.17 Ec:6.2.1.1 | Propinol adenylate + Coenzyme A <=> AMP + proton + Propanoyl-CoA | cytosol | 6.2.1.17 | acsA [BTHUR0008_RS22350] | -
ATP:(R)-Glycerate 3-Phosphotransferase Ec:2.7.1.31 | ATP + D-glycerate => 3-Phospho-D-glycerate + ADP + proton | cytosol | 2.7.1.31 | BTHUR0008_RS10105 or BTHUR0008_RS10605 or BTHUR0008_RS06405 or BTHUR0008_RS12810 or BTHUR0008_RS00755 or BTHUR0008_RS03765 or BTHUR0008_RS01430 | -
Isocitrate:NADP+ Oxidoreductase (Decarboxylating) Ec:1.1.1.42 | Isocitrate + Nicotinamide adenine dinucleotide phosphate <=> oxalatosuccinate(3-) + proton + Nicotinamide adenine dinucleotide phosphate - reduced | cytosol | 1.1.1.42 | BTHUR0008_RS30575 or icd [BTHUR0008_RS22000] | -
Oxalosuccinate:NADP+ Oxidoreductase (Decarboxylating) Ec:1.1.1.42 | oxalatosuccinate(3-) + proton => 2-Oxoglutarate + Carbon dioxide | cytosol | 1.1.1.42 | icd [BTHUR0008_RS22000] or BTHUR0008_RS30575 | -

Genes: icd, BTHUR0008_RS30575, acsA, BTHUR0008_RS10105, BTHUR0008_RS10605, BTHUR0008_RS06405, BTHUR0008_RS12810, BTHUR0008_RS00755, BTHUR0008_RS03765, BTHUR0008_RS01430